Cardiolipin Biosynthesis CL(18:3(6Z,9Z,12Z)/18:3(9Z,12Z,15Z)/20:3(5Z,8Z,11Z)/20:5(5Z,8Z,11Z,14Z,17Z)) (SMP0086441, PW087460)

Organism: Caenorhabditis elegans
Category: Metabolic

Description
Cardiolipin (CL) is an important component of the inner mitochondrial membrane where it constitutes about 20% of the total lipid composition. It is essential for the optimal function of numerous enzymes that are involved in mitochondrial energy metabolism (Wikipedia). Cardiolipin biosynthesis occurs mainly in the mitochondria, but there also exists an alternative synthesis route for CDP-diacylglycerol that takes place in the endoplasmic reticulum. This second route may supplement this pathway. All membrane-localized enzymes are coloured dark green in the image. First, dihydroxyacetone phosphate (or glycerone phosphate) from glycolysis is used by the cytosolic enzyme glycerol-3-phosphate dehydrogenase [NAD(+)] to synthesize sn-glycerol 3-phosphate. Second, the mitochondrial outer membrane enzyme glycerol-3-phosphate acyltransferase esterifies an acyl-group to the sn-1 position of sn-glycerol 3-phosphate to form 1-acyl-sn-glycerol 3-phosphate (lysophosphatidic acid or LPA). Third, the enzyme 1-acyl-sn-glycerol-3-phosphate acyltransferase converts LPA into phosphatidic acid (PA or 1,2-diacyl-sn-glycerol 3-phosphate) by esterifying an acyl-group to the sn-2 position of the glycerol backbone. PA is then transferred to the inner mitochondrial membrane to continue cardiolipin synthesis. Fourth, magnesium-dependent phosphatidate cytidylyltransferase catalyzes the conversion of PA into CDP-diacylglycerol. Fifth, CDP-diacylglycerol--glycerol-3-phosphate 3-phosphatidyltransferase synthesizes phosphatidylglycerophosphate (PGP). Sixth, phosphatidylglycerophosphatase and protein-tyrosine phosphatase dephosphorylates PGP to form phosphatidylglycerol (PG). Last, cardiolipin synthase catalyzes the synthesis of cardiolipin by transferring a phosphatidyl group from a second CDP-diacylglycerol to PG.

Proteins
Probable glycerol-3-phosphate dehydrogenase 2 (gpdh-2, P34517); Probable cardiolipin synthase (CMP-forming) (crls-1, O01916); Uncharacterized protein (F13D11.3, Q19388); CDP-diacylglycerol--glycerol-3-phosphate 3-phosphatidyltransferase (pgs-1, Q9BL79); Phosphatidate cytidylyltransferase (cdgs-1, P53439); Putative 1-acyl-sn-glycerol-3-phosphate acyltransferase acl-1 (acl-1, Q93841); Probable glycerol-3-phosphate acyltransferase, mitochondrial (acl-6, Q22949)

Metabolites
CDP-DG(18:3(6Z,9Z,12Z)/18:3(9Z,12Z,15Z)); CDP-DG(20:3(5Z,8Z,11Z)/20:5(5Z,8Z,11Z,14Z,17Z)); CL(18:3(6Z,9Z,12Z)/18:3(9Z,12Z,15Z)/20:3(5Z,8Z,11Z)/20:5(5Z,8Z,11Z,14Z,17Z)); Coenzyme A; Cytidine monophosphate; Cytidine triphosphate; Dihydroxyacetone phosphate; Glycerol 3-phosphate; Hydrogen Ion; LPA(18:3(6Z,9Z,12Z)/0:0); NAD; NADH; PA(18:3(6Z,9Z,12Z)/18:3(9Z,12Z,15Z)); PG(18:3(6Z,9Z,12Z)/18:3(9Z,12Z,15Z)); PGP(18:3(6Z,9Z,12Z)/18:3(9Z,12Z,15Z)); Phosphate; Pyrophosphate; Water; alpha-Linolenoyl-CoA; gamma-Linolenoyl-CoA

Reactions and transport
1. NADH + Dihydroxyacetone phosphate + Hydrogen Ion => NAD + Glycerol 3-phosphate; catalyst: Glycerol-3-phosphate dehydrogenase [NAD(+)], cytoplasmic (gpdh-2)
2. gamma-Linolenoyl-CoA + Glycerol 3-phosphate => Coenzyme A + LPA(18:3(6Z,9Z,12Z)/0:0); catalyst: Probable glycerol-3-phosphate acyltransferase, mitochondrial (acl-6)
3. alpha-Linolenoyl-CoA + LPA(18:3(6Z,9Z,12Z)/0:0) => Coenzyme A + PA(18:3(6Z,9Z,12Z)/18:3(9Z,12Z,15Z)); catalyst: Putative 1-acyl-sn-glycerol-3-phosphate acyltransferase acl-1 (acl-1)
4. Transport: PA(18:3(6Z,9Z,12Z)/18:3(9Z,12Z,15Z)) [Mitochondrial Outer Membrane] => PA(18:3(6Z,9Z,12Z)/18:3(9Z,12Z,15Z)) [Mitochondrial Inner Membrane]
5. Cytidine triphosphate + PA(18:3(6Z,9Z,12Z)/18:3(9Z,12Z,15Z)) => CDP-DG(18:3(6Z,9Z,12Z)/18:3(9Z,12Z,15Z)) + Pyrophosphate; catalyst: Phosphatidate cytidylyltransferase (cdgs-1); EC 2.7.7.41
6. CDP-DG(18:3(6Z,9Z,12Z)/18:3(9Z,12Z,15Z)) + Glycerol 3-phosphate => Cytidine monophosphate + PGP(18:3(6Z,9Z,12Z)/18:3(9Z,12Z,15Z)); catalyst: CDP-diacylglycerol--glycerol-3-phosphate 3-phosphatidyltransferase (pgs-1); EC 2.7.8.5
7. Water + PGP(18:3(6Z,9Z,12Z)/18:3(9Z,12Z,15Z)) => PG(18:3(6Z,9Z,12Z)/18:3(9Z,12Z,15Z)) + Phosphate; catalyst: Uncharacterized protein (F13D11.3)
8. CDP-DG(20:3(5Z,8Z,11Z)/20:5(5Z,8Z,11Z,14Z,17Z)) + PG(18:3(6Z,9Z,12Z)/18:3(9Z,12Z,15Z)) => Cytidine monophosphate + CL(18:3(6Z,9Z,12Z)/18:3(9Z,12Z,15Z)/20:3(5Z,8Z,11Z)/20:5(5Z,8Z,11Z,14Z,17Z)); catalyst: Probable cardiolipin synthase (CMP-forming) (crls-1)

Linked pathways
Glycolysis via Dihydroxyacetone phosphate

References
PMID 22409430, PMID 28978773, PMID 26121959